Pentose phosphate pathway in Bacillus subtilis subsp. subtilis str. 168
Subsystem of SwH1_transposed_filled_constrained (YahyaFarooqi/AntiGEM), a genome-scale metabolic model of Bacillus subtilis subsp. subtilis str. 168. It holds 5 reactions and 4 genes.
The model file names no subsystems; reactions are grouped by the subsystem or pathway that their identifiers have in BiGG, VMH, KEGG or MetaCyc, so a group may be only a fragment of its pathway.

- D-Xylulose 5-phosphate -> D-Ribulose 5-phosphate in the cytosol. Ribulose 5-phosphate 3-epimerase (EC 5.1.3.1), encoded by rpe. Rhea 13677, 13680; KEGG R01529; MetaNetX MNXR104083.
- D-Ribulose 5-phosphate -> Alpha-D-Ribose 5-phosphate in the cytosol. Ribose-5-phosphate isomerase (EC 5.3.1.6), encoded by rpiB. MetaNetX MNXR104084.
- D-Erythrose 4-phosphate + D-Fructose 6-phosphate -> Glyceraldehyde 3-phosphate + Sedoheptulose 7-phosphate in the cytosol. Transaldolase (EC 2.2.1.2), encoded by tal. Rhea 17056, 17055; KEGG R01827; MetaNetX MNXR104715.
- Glyceraldehyde 3-phosphate + Sedoheptulose 7-phosphate -> Alpha-D-Ribose 5-phosphate + D-Xylulose 5-phosphate in the cytosol. Transketolase (EC 2.2.1.1), encoded by tktA. MetaNetX MNXR104868.
- D-Fructose 6-phosphate + Glyceraldehyde 3-phosphate -> D-Erythrose 4-phosphate + D-Xylulose 5-phosphate in the cytosol. Transketolase (EC 2.2.1.1), encoded by tktA. Rhea 27627, 27628; KEGG R01830; MetaNetX MNXR104869.